Citric acid cycle in Escherichia coli P0302293 4
Subsystem of AGORA2 Escherichia coli P0302293 4, a genome-scale metabolic model of Escherichia coli P0302293 4, version 2.01. It holds 25 reactions and 34 genes.

reaction | equation | compartment | EC | gene rule | PMID
aconitase (half-reaction A, Citrate hydro-lyase) | Citrate <=> cis-Aconitate + H2O | cytosol | 4.2.1.3 | ECP03022934_RS01985 or (ECP03022934_RS08415 and ECP03022934_RS08415) | -
aconitase (half-reaction B, Isocitrate hydro-lyase) | cis-Aconitate + H2O <=> Isocitrate | cytosol | 4.2.1.3 | ECP03022934_RS01985 or (ECP03022934_RS08415 and ECP03022934_RS08415) | -
isocitrate dehydrogenase NAD irreversible | Isocitrate + NAD+ => 2-Oxoglutarate + CO2 + NADH | cytosol | - | - | -
2-oxoglutarate dehydrogenase | 2-Oxoglutarate + H+ + Thiamine diphosphate => 3-Carboxy-1-hydroxypropyl-ThPP + CO2 | cytosol | 1.2.4.2 | 1116075.3.1029_11.peg or 1116075.3.1030_12.peg or 1116075.3.379_13.peg | -
3-Carboxy-1-hydroxypropyl-ThPP:lipoamide | 3-Carboxy-1-hydroxypropyl-ThPP + lipoamide <=> S-Succinyldihydrolipoamide + Thiamine diphosphate | cytosol | 1.2.4.2 | 1116075.3.1029_11.peg or 1116075.3.1030_12.peg or 1116075.3.379_13.peg | -
Isocitrate Dehydrogenase (NADP) | Isocitrate + NADP+ => 2-Oxoglutarate + CO2 + NADPH | cytosol | 1.1.1.42 | 1116075.3.1515_7.peg | -
Isocitrate lyase | Isocitrate => glyoxylate + Succinate | cytosol | 4.1.3.1 | 1116075.3.4792_41.peg | -
succinate dehydrogenase | FAD + Succinate => FADH2 + Fumarate | cytosol | - | - | -
fumarate reductase | Fumarate + Menaquinol 8 => Menaquinone 8 + Succinate | cytosol | 1.3.99.1 | 1116075.3.4942_26.peg or 1116075.3.4943_24.peg or 1116075.3.4945_22.peg | -
Malate dehydrogenase (menaquinone 8 as acceptor) | L-malate + Menaquinone 8 => Menaquinol 8 + Oxaloacetate | cytosol | 1.1.5.4 | 1116075.3.2688_40.peg | -
Malate Dehydrogenase | L-malate + NAD+ <=> H+ + NADH + Oxaloacetate | cytosol | 1.1.1.299, 1.1.1.37 | 1116075.3.1081_38.peg or 1116075.3.4015_38.peg | -
Oxaloacetate synthase, reversible | Citrate + CoA + H+ <=> Acetyl-CoA + H2O + Oxaloacetate | cytosol | 2.3.3.1, 2.3.3.3, 4.1.3.7 | 1116075.3.1023.peg | -
phosphoenolpyruvate carboxykinase | ATP + Oxaloacetate => ADP + CO2 + Phosphoenolpyruvate | cytosol | 4.1.1.49 | - | -
succinate dehydrogenase (irreversible) (menaquinone8) | Menaquinone 8 + Succinate => Fumarate + Menaquinol 8 | cytosol | - | 1116075.3.1025_29.peg or 1116075.3.1026_33.peg | -
fumarate reductase | 2-Demethylmenaquinol 8 + Fumarate => 2-Demethylmenaquinone 8 + Succinate | cytosol | 1.3.99.1 | 1116075.3.4942_26.peg or 1116075.3.4943_24.peg or 1116075.3.4945_22.peg | -
succinate dehydrogenase (irreversible) | Ubiquinone-8 + Succinate => Fumarate + Ubiquinol-8 | cytosol | 1.3.5.2 | 1116075.3.1025_29.peg or 1116075.3.1026_33.peg | -
fumarate reductase | Fumarate + Ubiquinol-8 => Ubiquinone-8 + Succinate | cytosol | 1.3.99.1 | - | -
succinyl-CoA synthetase (ADP-forming) | ATP + CoA + Succinate <=> ADP + phosphate + Succinyl-CoA | cytosol | 6.2.1.5 | 1116075.3.1031_21.peg or 1116075.3.1032_20.peg | -
succinyl-CoA:enzyme N6-(dihydrolipoyl)lysine S-succinyltransferase, irreversible | dihydrolipoamide + Succinyl-CoA => S-Succinyldihydrolipoamide + CoA | cytosol | - | 1116075.3.1029_11.peg or 1116075.3.1030_12.peg or 1116075.3.379_13.peg | -
Fumarase | Fumarate + H2O <=> L-malate | cytosol | 4.2.1.2 | 1116075.3.1919_36.peg or 1116075.3.1920_34.peg or 1116075.3.4910_34.peg or 1116075.3.4928_36.peg | -
(S)-Malate:FAD oxidoreductase, irreversible | FAD + L-malate => FADH2 + Oxaloacetate | cytosol | - | ECP03022934_RS13630 | -
Malate dehydrogenase (ubiquinone 8 as acceptor) | L-malate + Ubiquinone-8 => Oxaloacetate + Ubiquinol-8 | cytosol | 1.1.5.4 | 1116075.3.2688_40.peg | -
malic enzyme (NAD) | L-malate + NAD+ => CO2 + NADH + Pyruvate | cytosol | 1.1.1.38 | ECP03022934_RS08930 | -
Citrate Lyase | Citrate => Acetate + Oxaloacetate | cytosol | 4.1.3.6 | ECP03022934_RS04705 or ECP03022934_RS04700 or ECP03022934_RS04710 | -
succinate dehyrdogenase | FADH2 + Ubiquinone-8 <=> FAD + Ubiquinol-8 | cytosol | 1.3.99.1 | ((ECP03022934_RS25265 or ECP03022934_RS05230 or ECP03022934_RS25005) and (ECP03022934_RS25000 or ECP03022934_RS05235)) or ECP03022934_RS05220 or ECP03022934_RS05225 | -

Genes: 1116075.3.1029_11.peg, 1116075.3.1030_12.peg, 1116075.3.379_13.peg, ECP03022934_RS01985, ECP03022934_RS08415, ECP03022934_RS04705, ECP03022934_RS04700, ECP03022934_RS04710, 1116075.3.4942_26.peg, 1116075.3.4943_24.peg, 1116075.3.4945_22.peg, 1116075.3.1919_36.peg, 1116075.3.1920_34.peg, 1116075.3.4910_34.peg, 1116075.3.4928_36.peg, 1116075.3.1515_7.peg, 1116075.3.4792_41.peg, ECP03022934_RS13630, 1116075.3.1081_38.peg, 1116075.3.4015_38.peg, 1116075.3.2688_40.peg, ECP03022934_RS08930, 1116075.3.1023.peg, ECP03022934_RS25265, ECP03022934_RS05230, ECP03022934_RS25005, ECP03022934_RS25000, ECP03022934_RS05235, ECP03022934_RS05220, ECP03022934_RS05225, 1116075.3.1025_29.peg, 1116075.3.1026_33.peg, 1116075.3.1031_21.peg, 1116075.3.1032_20.peg